cyclopropane fatty acid (CFA) biosynthesis in Enterobacter hormaechei
Subsystem of Enterobacter-Hormaechei (paromita98/RECONSTRUCTION-OF-GENOME-SCALE-METABOLIC-MODEL), a genome-scale metabolic model of Enterobacter hormaechei. It holds 5 reactions and 1 gene.

1. S-Adenosyl-L-methionine:unsaturated-phospholipid methyltransferase (cyclizing) (rxn06373_c0), EC 2.1.1.79
   S-Adenosyl-L-methionine + Phospholipid olefinic fatty acid → H+ + S-Adenosyl-homocysteine + Phospholipid cyclopropane fatty acid  (cytosol)
   Genes: NZ_CP035385_1_2014561_2013416

2. cyclopropane fatty acid synthase (Phosphatidylethanolamine, n-C16:0) (rxn08206_c0), EC 2.1.1.79
   2 S-Adenosyl-L-methionine + phosphatidylethanolamine dihexadec-9enoyl → 3 H+ + 2 S-Adenosyl-homocysteine + cyclopropane phosphatidylethanolamine dihexadec-9,10-cyclo-anoyl  (cytosol)
   Genes: NZ_CP035385_1_2014561_2013416

3. cyclopropane fatty acid synthase (Phosphatidylglycerol, n-C16:0) (rxn08207_c0), EC 2.1.1.79
   2 S-Adenosyl-L-methionine + Phosphatidylglycerol dihexadec-9-enoyl → 2 H+ + 2 S-Adenosyl-homocysteine + cyclopropane phosphatidylglycerol dihexadec-9,10-cyclo-anoyl  (cytosol)
   Genes: NZ_CP035385_1_2014561_2013416

4. cyclopropane fatty acid synthase (Phosphatidylethanolamine, n-C18:0) (rxn08208_c0), EC 2.1.1.79
   2 S-Adenosyl-L-methionine + phosphatidylethanolamine dioctadec-11-enoyl → 3 H+ + 2 S-Adenosyl-homocysteine + cyclopropane phosphatidylethanolamine dioctadec-11,12-cyclo-anoyl  (cytosol)
   Genes: NZ_CP035385_1_2014561_2013416

5. cyclopropane fatty acid synthase (Phosphatidylglycerol, n-C18:0) (rxn08209_c0), EC 2.1.1.79
   2 S-Adenosyl-L-methionine + Phosphatidylglycerol dioctadec-11-enoyl → 2 H+ + 2 S-Adenosyl-homocysteine + cyclopropane phosphatidylglycerol dioctadec-11,12-cyclo-anoyl  (cytosol)
   Genes: NZ_CP035385_1_2014561_2013416